Reactions with no subsystem in an organism or community that the file does not name
Subsystem of 1496.2126.PATRIC.KEGGprot.bhi (csbl/cdifficile_diet_interactions), a genome-scale metabolic model of an organism or community that the file does not name. It holds 101 reactions and 179 genes.
Gene identifiers with a prefix, such as pdc:CDIF630_02416, appear to be sequence matches in KEGG and can belong to other species.

- N-Acetylmuramoyl-Ala + H2O <-> N-Acetyl-D-muramoate + L-Alanine in the cytosol. N-Acetylmuramoyl-Ala amidohydrolase (EC 3.5.1.28), encoded by pdc:CDIF630_02416 or meku:HUW50_01510 or cdf:CD630_18980 or cbol:CGC65_22710 or ctyk:CTK_C04630 or cdf:CD630_35630 or cdc:CD196_2625 or carg:RSJ17_10895 or cpo:COPRO5265_1143 or cth:Cthe_0605 or pdc:CDIF630_03024 or roc:HF520_02550 or aur:HMPREF9243_1865 or cdf:CD630_07840 or aqt:FN924_06715 or phx:KGNDJEFE_00736 or cdf:CD630_27840 or coh:EAV92_05330 or agd:FRZ59_04470 or micg:GJV80_20440 or csq:CSCA_5254 or pdc:CDIF630_03047 or cdf:CD630_01060 or eat:EAT1b_2208 or bacq:DOE78_23035 or dsy:DSY2648 or cdrk:B9W14_18950 or ctyk:CTK_C04620 or cbk:CLL_A3205 or cno:NT01CX_2157.
- 0.5 L-Leucine + 0.5 L-Alanine + 0.25 L-Arginine + 0.5 L-Asparagine + 0.5 L-Aspartate + 0.05 L-Cysteine + 0.25 L-Glutamine + 0.5 L-Glutamate + 0.5 Glycine + 0.05 L-Histidine + 0.5 L-Isoleucine + 0.5 L-Lysine + 0.25 L-Methionine + 0.5 L-Phenylalanine + 0.25 L-Proline + 0.5 L-Serine + 0.5 L-Threonine + 0.05 L-Tryptophan + 0.25 L-Tyrosine + 0.5 L-Valine + H2O + 20 ATP -> Protein biosynthesis + 20 ADP + 20 Phosphate in the cytosol. Protein biosynthesis, no gene assigned.
- 0.4 Protein biosynthesis + 0.15 RNA transcription + 0.05 DNA replication + 0.05 Lipid + 0.2 Cell Wall polymer + 0.2 Cofactor Pool + 20 H2O + 20 ATP -> Biomass + 20 ADP + 20 Phosphate in the cytosol. Biomass Reaction, no gene assigned.
- NADP + H2S + 3 H2O <-> NADPH + Sulfite + 5 H+ in the cytosol. Hydrogen Sulfide Nadp Oxidoreductase, encoded by cdf:CD630_22330 or cdf:CD630_22310 or cdf:CD630_22320 or tsh:Tsac_1655.
- H2S2O3 + trdrd + O-Acetyl-L-serine <-> trdox + Acetate + H+ + Sulfite + L-Cysteine in the cytosol. O3-Acetyl-L-serine acetate-lyase (adding hydrogen sulfide) (EC 2.5.1.47, 2.5.1.49), encoded by cdf:CD630_15940 or cdf:CD630_18250 or cdf:CD630_16650 or pfla:Pflav_073950.
- Citrate <-> Oxaloacetate + Acetate in the cytosol. Citrate Oxaloacetate-Lyase (Forming Acetate From The Pro-S Carboxymethyl Group Of Citrate) (EC 4.1.3.6), encoded by rhb:NY08_5174.
- ATP + L-Tyrosine + L-Cysteine + 1-deoxy-D-xylulose5-phosphate -> 4-Hydroxy-benzylalcohol + H2O + CO2 + PPi + AMP + L-Alanine + 2 H+ + 4-Methyl-5--2-phosphoethyl-thiazole in the cytosol. thiazole phosphate synthesis, no gene assigned.
- NAD + 4-Hydroxy-benzylalcohol <-> NADH + H+ + p-Hydroxybenzaldehyde in the cytosol. 4-hydroxy-benzyl-alcohol dehydrogenase, no gene assigned.
- Adenylylselenate + ATP <-> 3'-Phosphoadenylylselenate + ADP + H+ in the cytosol. ATP:adenylylsulfate 3'-phosphotransferase (EC 2.7.1.25), encoded by age:AA314_06455 or azz:DEW08_13305 or cace:CACET_c13400 or dvn:HQ394_03370 or siw:GH266_22410.
- N-Acetyl-beta-D-glucosamine + ATP <-> 2-acetamido-2-deoxy-1-O-phosphonato-alpha-D-glucopyranose + ADP + H+ in the cytosol. ATP:N-acetyl-D-glucosamine 1-phosphotransferase (EC 2.7.1.162), encoded by rtr:RTCIAT899_CH00165 or mro:MROS_1678.
- CTP + tRNA with a 3' cytidine <-> tRNA with a 3' CC + PPi + H+ in the cytosol. CTP:tRNA cytidylyltransferase (EC 2.7.7.72), encoded by carg:RSJ17_11065 or taci:TDSAC_1224 or cdf:CD630_24660.
- tRNA with a 3' CC + ATP <-> tRNA with a 3' CCA end + PPi + H+ in the cytosol. ATP:tRNA adenylyltransferase (EC 2.7.7.72), encoded by carg:RSJ17_11065 or taci:TDSAC_1224 or cdf:CD630_24660.
- cellobiose 6-phoshate + H2O <-> beta-D-Glucose + beta-D-Glucose 6-phosphate in the cytosol. 6-Phospho-Beta-D-Glucosyl-(1->4)-D-Glucose 6-Phosphoglucohydrolase (EC 3.2.1.86), encoded by pdc:CDIF630_03362 or cdc:CD196_2927 or cdf:CD630_31240 or cdf:CD630_31150 or cdf:CD630_30950 or cdf:CD630_03890 or cdf:CD630_28820 or cdf:CD630_08180.
- Se-Methylselenocysteine + (5-L-Glutamyl)-peptide <-> 5-L-Glutamyl-Se-methylselenocysteine + Peptide in the cytosol. (5-L-Glutamyl)-Peptide:Se-Methylselenocysteine 5-Glutamyltransferase (EC 2.3.2.2), encoded by cdf:CD630_15340.
- Leukotriene C4 + H2O <-> LTD4 + 2-Aminoglutaric acid in the cytosol. gamma-glutamyltranspeptidase family protein (EC 2.3.2.2), encoded by cdf:CD630_15340.
- 2-Aminoglutaric acid + H+ + L-3-Cyanoalanine -> gamma-Glutamyl-3-aminopropiononitrile + H2O + CO2 in the cytosol. Gamma Glutamyl Beta Aminopropiononitrile Amidohydrolase, encoded by cdf:CD630_15340.
- Adenosine 3-5-bisphosphate + H2O -> AMP + Phosphate in the cytosol. 3'(2'),5'-BISPHOSPHATE-NUCLEOTIDASE-RXN (EC 3.1.3.7), encoded by cdc:CD196_1175 or kst:KSMBR1_2007 or txy:Thexy_1257 or oho:Oweho_1258 or dal:Dalk_2742.
- 2 GTP <-> cdiGMP + 2 PPi + 2 H+ in the cytosol. Pled (EC 2.7.7.65), encoded by mbu:Mbur_1899 or gpa:GPA_18190 or pht:BLM14_10260 or cthd:CDO33_10005 or taf:THA_710 or aar:Acear_0873 or orm:HTY61_05640 or pdc:CDIF630_00650 or mpz:Marpi_0688 or tjr:TherJR_1765 or cad:Curi_c28900 or pcar:PC2016_2763 or ful:C4N20_05215 or ddf:DEFDS_0740 or mbu:Mbur_2108 or mev:Metev_1159 or nap:C3L23_00405 or jal:BZG29_19220 or gtl:EP073_00665 or nap:C3L23_05350 or wen:wHa_01880 or mfz:AOB57_012800 or mzi:HWN40_06070 or dei:C4375_17490 or mls:MSLAZ_1145 or brn:D1F64_13535 or mpy:Mpsy_3013 or sul:SYO3AOP1_1477 or kst:KSMBR1_1896 or afl:Aflv_1936 or clj:CLJU_c28290 or ome:OLMES_3581 or lys:LBYS11_10635 or cpaf:C6V80_04745 or ahs:AHALO_2094 or ptn:PTRA_a3180 or rpr:RP237 or mgm:Mmc1_2943 or mmaz:MmTuc01_3093 or aell:AELL_1564 or mpli:E1742_00420 or acp:A2cp1_2397 or hebr:AEBR_0662 or pseg:D3H65_14115 or emt:CPZ25_011810.
- H2O + cdiGMP <-> 5'-Phosphoguanylyl(3'->5')guanosine + H+ in the cytosol. Phosphodiesterase (Misleading) (EC 3.1.4.52), encoded by cko:CKO_00437 or pzu:PHZ_c0552 or vas:GT360_09370 or ksc:CD178_02739 or kna:B0W47_00965 or esc:Entcl_0775 or lbq:CKQ53_14005.
- UDP-N-acetylglucosamine + [Protein]-L-serine <-> UDP + [Protein]-3-O-(N-acetyl-D-glucosaminyl)-L-serine in the cytosol. UDP-N-acetyl-D-glucosamine:protein-O-beta-N-acetyl-D-glucosaminyl transferase (EC 2.4.1.255), encoded by aba:Acid345_4728.
- H2O + 2 NAD + L-Histidinol <-> 2 NADH + 3 H+ + L-Histidine in the cytosol. Histidinol dehydrogenase (EC 1.1.1.23), encoded by cdf:CD630_15820.
- Citrate <-> Isocitrate in the cytosol. Aconitate Hydratase, Glyoxysome (EC 4.2.1.3), encoded by cdf:CD630_08330.
- Succinyl-CoA + CO2 + H+ + Reducedferredoxin <-> CoA + 2-Oxoglutarate + Oxidizedferredoxin in the cytosol. 2-oxoglutarate synthase (EC 1.2.7.3), encoded by cdf:CD630_01160 or pdc:CDIF630_02671 or cdf:CD630_01170 or pdc:CDIF630_02672 or pdc:CDIF630_02669 or pdc:CDIF630_02670 or cdf:CD630_01150 or cdf:CD630_21970 or cdf:CD630_01180 or pfu:PF1771 or cdf:CD630_21980 or pdc:CDIF630_02431 or cdf:CD630_21991.
- 10 H+ + 5 2-C-methyl-D-erythritol2-4-cyclodiphosphate + 2 Reducedferredoxin <-> 5 H2O + 5 1-Hydroxy-2-methyl-2-butenyl 4-diphosphate + 2 Oxidizedferredoxin in the cytosol. E 4 Hydroxy 3 Methylbut 2 En 1 Yl Diphosphate Oxidized Ferredoxin Oxidoreductase Hydrating, no gene assigned.
- 2 S-Adenosyl-L-methionine + Cobalt-precorrin 6B <-> Cobalt-precorrin 8 + CO2 + 2 S-Adenosyl-homocysteine + H+ in the cytosol. precorrin-6Y C5,15-methyltransferase (decarboxylating) (EC 2.1.1.132), encoded by cdc:CD196_3203 or mfs:MFS40622_0928 or cdf:CD630_34280.
- tRNA uridine + C15812 + ATP <-> tRNA containing s2U + C15811 + PPi + AMP in the cytosol. [enzyme]-S-sulfanylcysteine:tRNA-uridine sulfurtransferase(ATP-hydrolysing) (EC 2.8.1.4), encoded by rxy:Rxyl_1354 or pdc:CDIF630_01434.
- dTDPglucose <-> dTDP-galactose in the cytosol. dTDPglucose 4-epimerase (EC 5.1.3.2), encoded by cdc:CD196_2555.
- Monocarboxylic acid amide + H2O <-> NH3 + Carboxylic acid in the cytosol. Monocarboxylic acid amide amidohydrolase (EC 3.5.1.4), encoded by fbt:D770_25305 or vei:Veis_0353 or lagg:B0E33_10030.
- (2Z,6Z,10Z,14Z,18Z,22Z,26Z,30Z,34E,38E)-3,7,11,15,19,23,27,31,35,39,43-undecamethyltetratetraconta-2,6,10,14,18,22,26,30,34,38,42-undecaen-1-yl phosphate + UDP-glucose <-> alpha-D-Glucopyranosyl-diphospho-ditrans,octacis-undecaprenol + UMP in the cytosol. UDP-glucose:ditrans,octacis-undecaprenyl-phosphate glucose phosphotransferase (EC 2.7.8.31), encoded by pbor:BSF38_00473.
- Se-Adenosylselenohomocysteine + H2O <-> Selenohomocysteine + Adenosine in the cytosol. Se-Adenosylselenohomocysteine hydrolase (EC 3.3.1.1), encoded by prg:RB151_009590.
- Vitamin K + NADH + H+ <-> Reduced Vitamin K + NAD in the cytosol. NADH:(quinone-acceptor) oxidoreductase (EC 1.6.5.2), encoded by rpj:N234_36945 or bbp:BBPR_1114 or cdc:CD196_1330 or mhi:Mhar_2273 or cdf:CD630_08100 or dat:HRM2_16600 or dto:TOL2_C35980 or dwd:DSCW_49790.
- Purine + Ribose 1-phosphate -> Nebularine + Phosphate in the cytosol. Purine-Nucleoside:Phosphate Ribosyltransferase (EC 2.4.2.1), encoded by cdc:CD196_1084 or ols:Olsu_1422.
- Cyanoglycoside + H2O <-> Cyanohydrin + D-Glucose in the cytosol. Cyanoglycoside glucohydrolase (EC 3.2.1.21), encoded by noa:BKM31_32915 or now:GBF35_11770.
- Galactose + D-Glucose -> LACT + H2O in the cytosol. B-Galactosidase (EC 3.2.1.108, 3.2.1.23), encoded by mbas:ALGA_0699.
- NAD + Dihydrolipoamide <-> NADH + H+ + Lipoamide in the cytosol. Dihydrolipoamide Dehydrogenase (EC 1.8.1.4), encoded by cdf:CD630_00390 or cdf:CD630_07230.
- Lipoamide + H+ + 3-Methyl-2-oxobutanoate -> S-(2-Methylpropionyl)-dihydrolipoamide + CO2 in the cytosol. 3-Methyl-2-Oxobutanoate:Lipoamide Oxidoreductase(Decarboxylating And Acceptor-2-Methylpropanoylating) (EC 1.2.4.4), encoded by vbs:EGM51_15505.
- 2-Oxo-3-methylvalerate + H+ + Lipoamide <-> S-(2-Methylbutanoyl)-dihydrolipoamide + CO2 in the cytosol. 2-oxoisovalerate dehydrogenase, putative / 3-methyl-2-oxobutanoate dehydrogenase, putative / branched-chain alpha-keto acid dehydrogenase E1 alpha subunit, putative (EC 1.2.4.4), encoded by vbs:EGM51_15505.
- Pyruvate + H+ + Lipoamide -> CO2 + S-Acetyldihydrolipoamide in the cytosol. PYRUVATEDECARB-RXN (EC 1.2.4.1), encoded by lhf:JCM16775_0837 or lgo:JCM16774_1759.
- Base Q + tRNA guanine <-> tRNA queuine + Guanine in the cytosol. tRNA-guanine:queuine tRNA-ribosyltransferase (EC 2.4.2.29), encoded by cdf:CD630_28020 or psf:PSE_3210.
- 5beta-Cholestane-3alpha,7alpha,26-triol + NAD <-> 3alpha,7alpha-Dihydroxy-5beta-cholestan-26-al + NADH + H+ in the cytosol. rxn03282 (EC 1.1.1.1), encoded by toc:Toce_0214 or pfu:PF0075.
- H2O + NAD + 3alpha,7alpha-Dihydroxy-5beta-cholestan-26-al <-> 3alpha,7alpha-Dihydroxy-5beta-cholestanate + NADH + 2 H+ in the cytosol. 3alpha,7alpha-Dihydroxy-5beta-cholestan-26-al:NAD+ oxidoreductase (EC 1.2.1.3), encoded by cdf:CD630_22060.
- Diphthine + ATP + NH3 <-> Diphthamide + ADP + Phosphate + H+ in the cytosol. Diphthine:ammonia ligase (ADP-forming) (EC 6.3.1.14, 6.3.2.22), encoded by pdc:CDIF630_01578.
- H+ + 5 PRPP + 3 Quinolinate -> 6 PPi + 13 CO + 3 Nicotinate ribonucleotide in the cytosol. Nicotinate Nucleotide Pyrophosphate Phosphoribosyltransferase Carboxylating, encoded by pdc:CDIF630_02610.
- Acetyl-CoA + 2 H+ + Corrinoid <-> CoA + CO + Methylcorrinoid in the cytosol. acetyl-CoA:corrinoid protein O-acetyltransferase (EC 2.3.1.169), encoded by cdf:CD630_07280.
- NAD + 4-(Phosphonooxy)-threonine -> NADH + CO2 + 3-Amino-2-oxopropyl phosphate in the cytosol. 4-(phosphonooxy)threonine:NAD oxidoreductase (EC 1.1.1.262), encoded by rhj:HZY79_12550.
- 2-Hydroxyethyl-ThPP + 2-Oxobutyrate <-> TPP + 2-Aceto-2-hydroxybutanoate in the cytosol. (S)-2-Aceto-2-hydroxybutanoate pyruvate-lyase (carboxylating) (EC 2.2.1.6), encoded by cdf:CD630_15660.
- Pyruvate + 2-Hydroxyethyl-ThPP <-> TPP + ALCTT in the cytosol. 2-Acetolactate pyruvate-lyase (carboxylating) (EC 2.2.1.6), encoded by cdf:CD630_15660.
- H2O + NAD + UDP-glucose -> UDPglucuronate + NADH + 4 H+ in the cytosol. Udp Glucose Nad 6 Oxidoreductase, encoded by cdf:CD630_27710.
- ATP + D-Fructose <-> ADP + H+ + D-fructose-6-phosphate in the cytosol. Fructokinase (EC 2.7.1.1, 2.7.1.4), encoded by cdf:CD630_18060.
- 2-Propyn-1-al + H2O + NAD <-> Propynoate + NADH + 2 H+ in the cytosol. 2-Propyn-1-al:NAD+ oxidoreductase (EC 1.2.1.3), encoded by cdf:CD630_22060.
- 4 Cytochrome c2+ + O2 + 4 H+ <-> 4 Cytochrome c3+ + 2 H2O in the cytosol. Cytochrome C Oxidase (EC 1.7.2.1, 1.9.3.1), encoded by hhy:Halhy_4875.
- Methanol + H2O2 -> Formaldehyde + 2 H2O in the cytosol. Methanol Hydrogen Peroxide Oxidoreductase (EC 1.11.1.21, 1.11.1.6, 1.11.1.7), encoded by rsa:RSal33209_0845.
- 2 Obtusifoliol + 2 NADPH + 3 O2 -> 2 delta8,14 -Sterol + 2 H2O + 2 NADP + 2 Formate + 4 H+ in the cytosol. Sterol Nadph Oxygen Oxidoreductase 14 Methyl Cleaving, encoded by mmob:F6R98_20975.
- 2 Lanosterol + 2 NADPH + 3 O2 -> 2 4,4-Dimethyl-5alpha-cholesta-8,14,24-trien-3beta-ol + 2 H2O + 2 NADP + 2 Formate + 4 H+ in the cytosol. Lanosterol Nadph Oxygen Oxidoreductase 14 Methyl Cleaving, encoded by mmob:F6R98_20975.
- H2O + ATP + Selenomethionine <-> Se-Adenosylselenomethionine + Phosphate + PPi + H+ in the cytosol. Atp:L-Selenomethione S-Adenosyltransferase (EC 2.5.1.6), encoded by cdf:CD630_01300.
- N-Acetyl-beta-D-mannosaminyl-1,4-N-acetyl-D- glucosaminyldiphosphoundecaprenol + CDPglycerol -> CMP + Teichoic acid in the cytosol. Teichoic acid biosynthesis, no gene assigned.
- 0.05 Teichoic acid + 1.5 generic peptidoglycan (mass) -> Cell Wall polymer in the cytosol. Gram positive cell wall biosynthesis, no gene assigned.
- 1,2-Diacyl-sn-glycerol dihexadecanoyl + UDP-glucose <-> UDP + Monoglucosyl-1,2 dipalmitoylglycerol in the cytosol. palmitoyl-UDP-glucosyltransferase (monoglucosyl), no gene assigned.
- 0.005 Phosphatidylglycerophosphate ditetradecanoyl + 0.005 Phosphatidylglycerophosphate dihexadecanoyl + 0.005 Phosphatidylglycerol dioctadecanoyl + 0.005 Diglucosyl-1,2 dipalmitoylglycerol + 0.005 Diglucosyl-1,2 dimyristoylglycerol + 0.005 Monoglucosyl-1,2 dipalmitoylglycerol + 0.005 Monoglucosyl-1,2 dimyristoylglycerol -> Lipid in the cytosol. Lipid composition, no gene assigned.
- UDP-glucose + Monoglucosyl-1,2 dipalmitoylglycerol <-> UDP + Diglucosyl-1,2 dipalmitoylglycerol in the cytosol. palmitoyl-UDP-glucosyltransferase (diglucosyl), no gene assigned.
- Fenchyl alcohol + NAD + H+ <-> (S)-(-)-Citronellal + NADH in the cytosol. alcohol dehydrogenase [NAD(P)+] (EC 1.1.1.71), no gene assigned.
- H2O + NADP + (S)-(-)-Citronellal <-> NADPH + Decanoate in the cytosol. Aldehyde Dehydrogenase [Nad(P)+] (EC 1.2.1.5), no gene assigned.
- CDP-1,2-ditetradecanoylglycerol + H2O <-> CMP + H+ + 1,2-ditetradecanoyl-sn-glycerol 3-phosphate in the cytosol. CDP-Diacylglycerol pyrophostatase (n-C14:0) (EC 3.6.1.26), no gene assigned.
- 1,2-ditetradecanoyl-sn-glycerol 3-phosphate + H2O <-> Myristic acid + 2-tetradecanoyl-sn-glycerol 3-phosphate + H+ in the cytosol. Phospholipase A1 (phosphatidate, n-C14:0) (periplasm) (EC 3.1.1.32), no gene assigned.
- H2O + 2-tetradecanoyl-sn-glycerol 3-phosphate <-> 2 H+ + Glycerol-3-phosphate + Myristic acid in the cytosol. Lysophospholipase L2 (2-acylglycerophosphotidate, n-C14:0) (EC 3.1.1.5), no gene assigned.
- 1-octadecanoyl-sn-glycerol 3-phosphate + H2O <-> H+ + Glycerol-3-phosphate + ocdca in the cytosol. Lysophospholipase L1 (2-acylglycerophosphotidate, n-C18:0) (periplasm) (EC 3.1.1.5), no gene assigned.
- CDP-1,2-dihexadecanoylglycerol + Glycerol-3-phosphate <-> CMP + Phosphatidylglycerophosphate dihexadecanoyl in the cytosol. Phosphatidylglycerol synthase (n-C16:0) (EC 2.7.8.5), no gene assigned.
- H2O + 2-hexadecanoyl-sn-glycerol 3-phosphate <-> 2 H+ + Glycerol-3-phosphate + Palmitate in the cytosol. Lysophospholipase L2 (2-acylglycerophosphotidate, n-C16:0) (EC 3.1.1.5), no gene assigned.
- Glycerol-3-phosphate + CDP-1,2-ditetradecanoylglycerol <-> CMP + Phosphatidylglycerophosphate ditetradecanoyl in the cytosol. Phosphatidylglycerol synthase (n-C14:0) (EC 2.7.8.5), no gene assigned.
- 1,2-dihexadecanoyl-sn-glycerol 3-phosphate + H2O <-> 2-hexadecanoyl-sn-glycerol 3-phosphate + H+ + Palmitate in the cytosol. Phospholipase A1 (phosphatidate, n-C16:0) (periplasm) (EC 3.1.1.32), no gene assigned.
- 1,2-dioctadecanoyl-sn-glycerol 3-phosphate + H2O <-> 2 H+ + ocdca + 1-octadecanoyl-sn-glycerol 3-phosphate in the cytosol. Phospholipase A2 (phosphatidate, n-C18:0) (periplasm) (EC 3.1.1.4), no gene assigned.
- 1,2-Diacyl-sn-glycerol ditetradecanoyl + ATP <-> ADP + 1,2-ditetradecanoyl-sn-glycerol 3-phosphate in the cytosol. diacylglycerol kinase (n-C14:0) (EC 2.7.1.107), no gene assigned.
- NADH-P-OR-NOP + O2 + 2 H+ + ABEE <-> p-Aminophenol + NAD(P)+ + H2O + CO2 in the cytosol. 4-Aminobenzoate Hydroxylase (EC 1.14.13.27), no gene assigned.
- O2 + 2 H+ + 4-Hydroxybenzoate + NADH-P-OR-NOP <-> H2O + CO2 + Quinol + NAD(P)+ in the cytosol. 4-Hydroxybenzoate,Nad(P)H:Oxygen Oxidoreductase (1-Hydroxylating, Decarboxylating) (EC 1.14.13.64), no gene assigned.
- Undecaprenyl-diphospho-N-acetylmuramoyl-(N-acetylglucosamine)-L-alanyl-gamma-D-glutamyl-L-lysyl-D-alanyl-D-alanine + Undecaprenyl-diphospho-N-acetylmuramoyl--N-acetylglucosamine-L-ala-D-glu-meso-2-6-diaminopimeloyl-D-ala-D-ala + 4 ATP + H2O -> generic peptidoglycan (mass) + Bactoprenyl diphosphate + 0.5 D-Alanine + 4 ADP + 4 Phosphate in the cytosol. Peptidoglycan synthesis, no gene assigned.
- H2O + NAD + AIR -> NADH + 2 Formate + 3 H+ + 4-Amino-5-phosphomethyl-2-methylpyrimidine in the cytosol. 4-amino-2-methyl-5-phosphomethylpyrimidine synthetase, no gene assigned.
- ATP + 1,2-Diacyl-sn-glycerol dihexadecanoyl <-> ADP + 1,2-dihexadecanoyl-sn-glycerol 3-phosphate in the cytosol. diacylglycerol kinase (n-C16:0) (EC 2.7.1.107), no gene assigned.
- CDP-1,2-dihexadecanoylglycerol + H2O <-> CMP + H+ + 1,2-dihexadecanoyl-sn-glycerol 3-phosphate in the cytosol. CDP-Diacylglycerol pyrophostatase (n-C16:0) (EC 3.6.1.26), no gene assigned.
- UTP + Mevalonic acid <-> 5-phosphomevalonate + UDP + H+ in the cytosol. mevalonate kinase (utp), no gene assigned.
- 0.5 CTP + 0.5 UTP + 2 ATP + 0.5 GTP + H2O -> RNA transcription + 2 ADP + 2 Phosphate + PPi in the cytosol. RNA transcription, no gene assigned.
- 3 Fumarate + ProtoporphyrinogenIX <-> 3 Succinate + Protoporphyrin in the cytosol. protoporphyrinogen oxidase (anaerobic) (EC 1.3.3.4), no gene assigned.
- H2O [extracellular] + ATP [cytosol] + 2 K+ [extracellular] + 3 Na+ [extracellular] <-> ADP [cytosol] + Phosphate [cytosol] + H+ [cytosol] + 2 K+ [cytosol] + 3 Na+ [cytosol]. Sodium Pump (EC 3.6.3.9, 7.2.2.l), no gene assigned.
- UDP-glucose + 1,2-Diacyl-sn-glycerol ditetradecanoyl <-> UDP + Monoglucosyl-1,2 dimyristoylglycerol in the cytosol. myristoyl-UDP-glucosyltransferase (monoglucosyl), no gene assigned.
- UDP-glucose + Monoglucosyl-1,2 dimyristoylglycerol <-> UDP + Diglucosyl-1,2 dimyristoylglycerol in the cytosol. myristoyl-UDP-glucosyltransferase (diglucosyl), no gene assigned.
- ATP + Deoxycytidine -> H+ + dCMP + dGDP in the cytosol. Deoxycytidine kinase (EC 2.7.1.74), no gene assigned.
- O2 + 2 Nitrite -> 2 H+ + 2 Nitrate in the cytosol. nitrite oxidase, no gene assigned.
- dATP + 0.5 dCTP + TTP + 0.5 dGTP + 4 ATP + H2O -> DNA replication + 4 ADP + 4 Phosphate + PPi in the cytosol. DNA replication, no gene assigned.
- Carboxybiotin-carboxyl-carrier protein + Acetyl-CoA <-> Malonyl-CoA + Holo-[carboxylase] in the cytosol. Acetyl-Coa Carboxylase (Biotin-Dependent) (EC 6.4.1.2), encoded by cdf:CD630_19370 or cdf:CD630_19360.
- octanoate + 2 NADPH + 3 H+ + Malonyl-CoA -> Decanoate + H2O + 2 NADP + CoA + CO2 in the cytosol. fatty acid synthase (n-C10:0), no gene assigned.
- 15 NADPH + Acetyl-CoA + 22 H+ + 8 Malonyl-CoA <-> 7 H2O + 15 NADP + 9 CoA + 8 CO2 + octadecenoate in the cytosol. b-ketoacyl synthetase (n-C18:1), no gene assigned.
- octadecenoate + 8 H2O + ATP + 8 NAD + 9 CoA + 7 FAD <-> 8 NADH + PPi + AMP + 9 Acetyl-CoA + 9 H+ + 7 FADH2 in the cytosol. Fatty acid oxidation (octadecenoate), no gene assigned.
- 6 NADPH + Acetyl-CoA + 8 H+ + 3 Malonyl-CoA -> 2 H2O + 6 NADP + 4 CoA + 3 CO2 + octanoate in the cytosol. fatty acid synthase (n-C8:0), lumped reaction, no gene assigned.
- 12 NADPH + Acetyl-CoA + 17 H+ + 6 Malonyl-CoA -> 5 H2O + 12 NADP + 7 CoA + 6 CO2 + Myristic acid in the cytosol. b-ketoacyl synthetase (n-C14:0), no gene assigned.
- 16 NADPH + Acetyl-CoA + 23 H+ + 8 Malonyl-CoA -> 7 H2O + 16 NADP + 9 CoA + 8 CO2 + ocdca in the cytosol. B-Ketoacyl Synthetase (Octadecanoate), no gene assigned.
- 0.005 K+ + 0.005 BIOT + 0.005 PAN + 0.005 Pyridoxol + 0.005 Folate + 0.005 Nicotinamide + 0.005 ABEE + 0.005 Riboflavin + 0.005 Thiamin + 0.005 Co2+ + 0.005 Mn2+ + 0.005 Mg + 0.005 Na+ + 0.005 Ca2+ + 0.005 Fe2+ + 0.005 Cl- + 0.005 Acetyl-CoA + 0.0005 CoA + 0.0005 FAD + 0.005 NAD + 0.005 NADH + 0.005 NADP + 0.005 NADPH + 0.005 ATP + 0.005 ADP + 0.5 Phosphate + 0.005 PPi + 0.005 GTP + 0.005 GDP -> Cofactor Pool in the cytosol. Cofactor Pool, no gene assigned.
- H2O + 7 ATP + 14 NADPH + 8 Acetyl-CoA + 6 H+ -> 14 NADP + 7 ADP + 7 Phosphate + 8 CoA + Palmitate in the cytosol. FA_Synth, no gene assigned.
- 1,2-Dihydroxy-1,2-dihydrophenylacetyl-CoA + 2 H2O + CoA <-> Acetyl-CoA + H+ + (3S)-3-Hydroxyadipyl-CoA + H2 in the cytosol. 1,2-Dihydroxy-1,2-dihydrophenylacetyl-CoA Hydratase/Isomerase/Ketothiolase complex, no gene assigned.
- O2 + Phenylacetyl-CoA + H2 <-> 1,2-Dihydroxy-1,2-dihydrophenylacetyl-CoA in the cytosol. Phenylacetyl-CoA oxygenase/reductase, no gene assigned.
- ATP + H2CO3 + Holo-[carboxylase] <-> ADP + Phosphate + H+ + Carboxybiotin-carboxyl-carrier protein in the cytosol. biotin carboxylase (EC 6.3.4.14), encoded by cdf:CD630_19380.
- cardiolipin tetraoctadecanoyl + H2O <-> 1,2-dioctadecanoyl-sn-glycerol 3-phosphate + Phosphatidylglycerol dioctadecanoyl in the cytosol. cardiolipin hydrolase (periplasm, n-C18:0), no gene assigned.
- 2 Phosphatidylglycerol dioctadecanoyl <-> Glycerol + cardiolipin tetraoctadecanoyl in the cytosol. cardiolipin synthase (periplasmic, n-C18:0), no gene assigned.